Pathway: Nicotinate and nicotinamide metabolism - Neisseria meningitidis alpha14 (cnl strain)
KEGG pathway nmi00760
Organism: Neisseria meningitidis alpha14 (cnl strain) (Prokaryotes > Bacteria > Betaproteobacteria > Neisseria)
The steps and any description are KEGG's general ones. This genome's genes are matched to them by orthology.
Class: Metabolism > Metabolism of cofactors and vitamins

## NAD biosynthesis, aspartate => quinolinate => NAD (module M00115, complete in this genome)
Step 1: L-Aspartate => Iminoaspartate. L-Aspartate + Oxygen <=> Iminoaspartate + Hydrogen peroxide (R00481, EC 1.4.3.16). Catalysed by L-aspartate oxidase: nadB (NMO_1649).
Step 2: Iminoaspartate => Quinolinate. Quinolinate + 2 H2O + Orthophosphate <=> Iminoaspartate + Glycerone phosphate (R04292, EC 2.5.1.72). Catalysed by quinolinate synthase: nadA (NMO_1648).
Step 3: Quinolinate => Nicotinate D-ribonucleotide. Nicotinate D-ribonucleotide + Diphosphate + CO2 <=> Quinolinate + 5-Phospho-alpha-D-ribose 1-diphosphate (R03348, EC 2.4.2.19). Catalysed by nicotinate-nucleotide pyrophosphorylase (carboxylating): nadC (NMO_1646).
Step 4: Nicotinate D-ribonucleotide <=> Deamino-NAD+. ATP + Nicotinate D-ribonucleotide <=> Diphosphate + Deamino-NAD+ (R03005, EC 2.7.7.18). Catalysed by nicotinate-nucleotide adenylyltransferase: nadD (NMO_0142).
Step 5: Deamino-NAD+ => NAD+. ATP + Deamino-NAD+ + Ammonia <=> AMP + Diphosphate + NAD+ (R00189, EC 6.3.1.5). Catalysed by NAD+ synthase: nadE (NMO_1200).

## Further reactions
  Succinate semialdehyde => Succinate. Succinate semialdehyde + NAD+ + H2O <=> Succinate + NADH + H+ (R00713, EC 1.2.1.16, 1.2.1.24). Catalysed by succinate-semialdehyde dehydrogenase / glutarate-semialdehyde dehydrogenase: gabD (NMO_1316); succinate-semialdehyde dehydrogenase: NMO_1189.
  Succinate semialdehyde => Succinate. Succinate semialdehyde + NADP+ + H2O <=> Succinate + NADPH + H+ (R00714, EC 1.2.1.16, 1.2.1.79). Catalysed by succinate-semialdehyde dehydrogenase / glutarate-semialdehyde dehydrogenase: gabD; succinate-semialdehyde dehydrogenase: NMO_1189.
  Nicotinate D-ribonucleotide <=> Nicotinate. Nicotinate D-ribonucleotide + Diphosphate + ADP + Orthophosphate <=> Nicotinate + 5-Phospho-alpha-D-ribose 1-diphosphate + ATP + H2O + H+ (R01724, EC 6.3.4.21). Catalysed by nicotinate phosphoribosyltransferase: pncB (NMO_1327).
  Nicotinate D-ribonucleotide => Nicotinate D-ribonucleoside. Nicotinate D-ribonucleotide + H2O <=> Nicotinate D-ribonucleoside + Orthophosphate (R03346, EC 3.1.3.5). Catalysed by 5'/3'-nucleotidase: surE (NMO_1313).
  Nicotinamide => Nicotinate. Nicotinamide + H2O <=> Nicotinate + Ammonia (R01268, EC 3.5.1.19). Catalysed by nicotinamidase/pyrazinamidase: pncA (NMO_0021).
  Nicotinamide D-ribonucleotide <=> NAD+. ATP + Nicotinamide D-ribonucleotide <=> Diphosphate + NAD+ (R00137, EC 2.7.7.18). Catalysed by nicotinate-nucleotide adenylyltransferase: nadD.
  NAD+ => NADP+. ATP + NAD+ <=> ADP + NADP+ (R00104, EC 2.7.1.23). Catalysed by NAD+ kinase: NMO_0696.
  NAD+ <=> NADP+. NADPH + NAD+ + H+ <=> NADP+ + NADH + H+ (R13176, EC 7.1.1.1). Catalysed by proton-translocating NAD(P)+ transhydrogenase subunit alpha: pntA (NMO_0880); proton-translocating NAD(P)+ transhydrogenase subunit beta: pntB (NMO_0878).
  Nicotinamide D-ribonucleotide => Nicotinate D-ribonucleotide. Nicotinamide D-ribonucleotide + H2O <=> Nicotinate D-ribonucleotide + Ammonia (R02322, EC 3.5.1.42). Catalysed by nicotinamide-nucleotide amidase: NMO_1964.
  Nicotinamide D-ribonucleotide => Nicotinamide-beta-riboside. Nicotinamide D-ribonucleotide + H2O <=> Nicotinamide-beta-riboside + Orthophosphate (R02323, EC 3.1.3.5). Catalysed by 5'/3'-nucleotidase: surE.

## Modules complete in this genome
  NAD biosynthesis, aspartate => quinolinate => NAD (M00115)
